One subsystem of EMBL GEMs Lactobacillus amylovorus 30SC, a genome-scale metabolic model of Lactobacillus amylovorus 30SC: 4 reactions and 4 genes.
The model file names no subsystems; reactions are grouped by the subsystem or pathway that their identifiers have in BiGG, VMH, KEGG or MetaCyc, so a group may be only a fragment of its pathway.

reaction | equation | compartment | EC | gene rule | PMID
Adenylate kinase (Inorganic triphosphate) | AMP + Inorganic triphosphate <=> ADP + Diphosphate | cytosol | 2.7.4.3 | WP_013641476.1 | -
CMP deaminase | CMP + H+ + H2O => Ammonium + UMP | cytosol | 3.5.4.12 | WP_013641434.1 | -
CTP synthase  NH3 | ATP + Ammonium + UTP => ADP + CTP + 2 H+ + Phosphate | cytosol | 6.3.4.2 | WP_013437086.1 | -
5-Methylcytosine aminohydrolase | H+ + H2O + 5-Methylcytosine <=> Ammonium + Thymine | cytosol | 3.5.4.1 | WP_013437195.1 | -

Subsystem: Nucleotide Metabolism